# Cardiolipin Biosynthesis CL(18:1(11Z)/18:2(9Z,12Z)/18:2(9Z,12Z)/20:4(5Z,8Z,11Z,14Z)) (SMP0094163, PW095184)

Organism: Rattus norvegicus
Category: Metabolic

## Steps
1. NADH + Dihydroxyacetone phosphate + Hydrogen Ion => NAD + Glycerol 3-phosphate; catalyst: Glycerol-3-phosphate dehydrogenase [NAD(+)], cytoplasmic (Gpd1l)
2. Glycerol 3-phosphate + cis-Vaccenoyl-CoA => Coenzyme A + LPA(18:1(11Z)/0:0); catalyst: Glycerol-3-phosphate acyltransferase 2, mitochondrial (Gpat2)
3. Linoleoyl-CoA + LPA(18:1(11Z)/0:0) => Coenzyme A + PA(18:1(11Z)/18:2(9Z,12Z)); catalyst: 1-acylglycerol-3-phosphate O-acyltransferase 1
4. Transport: PA(18:1(11Z)/18:2(9Z,12Z)) [Mitochondrial Outer Membrane] => PA(18:1(11Z)/18:2(9Z,12Z)) [Mitochondrial Inner Membrane]
5. PA(18:1(11Z)/18:2(9Z,12Z)) + Cytidine triphosphate => CDP-DG(18:1(11Z)/18:2(9Z,12Z)) + Pyrophosphate; catalyst: Phosphatidate cytidylyltransferase (Cds2); EC 2.7.7.41
6. CDP-DG(18:1(11Z)/18:2(9Z,12Z)) + Glycerol 3-phosphate => Cytidine monophosphate + PGP(18:1(11Z)/18:2(9Z,12Z)); catalyst: CDP-diacylglycerol--glycerol-3-phosphate 3-phosphatidyltransferase (Pgs1); EC 2.7.8.5
7. PGP(18:1(11Z)/18:2(9Z,12Z)) + Water => PG(18:1(11Z)/18:2(9Z,12Z)) + Phosphate; catalyst: Phosphatidylglycerophosphatase and protein-tyrosine phosphatase 1 (Ptpmt1)
8. CDP-DG(18:2(9Z,12Z)/20:4(5Z,8Z,11Z,14Z)) + PG(18:1(11Z)/18:2(9Z,12Z)) => Cytidine monophosphate + CL(18:1(11Z)/18:2(9Z,12Z)/18:2(9Z,12Z)/20:4(5Z,8Z,11Z,14Z)); catalyst: Cardiolipin synthase (CMP-forming) (Crls1)

## Linked pathways
Glycolysis via Dihydroxyacetone phosphate

## Proteins
Phosphatidate cytidylyltransferase (Cds2, G3V8W2); Phosphatidylglycerophosphatase and protein-tyrosine phosphatase 1 (Ptpmt1, G3V7B6); CDP-diacylglycerol--glycerol-3-phosphate 3-phosphatidyltransferase (Pgs1, D4A5W8); Cardiolipin synthase (CMP-forming) (Crls1, Q5U2V5); Glycerol-3-phosphate dehydrogenase [NAD(+)] (Gpd1l, D3ZAP9); Glycerol-3-phosphate acyltransferase 2, mitochondrial (Gpat2, D3ZI76); 1-acylglycerol-3-phosphate O-acyltransferase 1

## Metabolites
CDP-DG(18:1(11Z)/18:2(9Z,12Z)); CDP-DG(18:2(9Z,12Z)/20:4(5Z,8Z,11Z,14Z)); CL(18:1(11Z)/18:2(9Z,12Z)/18:2(9Z,12Z)/20:4(5Z,8Z,11Z,14Z)); Coenzyme A; Cytidine monophosphate; Cytidine triphosphate; Dihydroxyacetone phosphate; Glycerol 3-phosphate; Hydrogen Ion; LPA(18:1(11Z)/0:0); Linoleoyl-CoA; NAD; NADH; PA(18:1(11Z)/18:2(9Z,12Z)); PG(18:1(11Z)/18:2(9Z,12Z)); PGP(18:1(11Z)/18:2(9Z,12Z)); Phosphate; Pyrophosphate; Water; cis-Vaccenoyl-CoA

## Description
Cardiolipin (CL) is an important component of the inner mitochondrial membrane where it constitutes about 20% of the total lipid composition. It is essential for the optimal function of numerous enzymes that are involved in mitochondrial energy metabolism (Wikipedia). Cardiolipin biosynthesis occurs mainly in the mitochondria, but there also exists an alternative synthesis route for CDP-diacylglycerol that takes place in the endoplasmic reticulum. This second route may supplement this pathway. All membrane-localized enzymes are coloured dark green in the image. First, dihydroxyacetone phosphate (or glycerone phosphate) from glycolysis is used by the cytosolic enzyme glycerol-3-phosphate dehydrogenase [NAD(+)] to synthesize sn-glycerol 3-phosphate. Second, the mitochondrial outer membrane enzyme glycerol-3-phosphate acyltransferase esterifies an acyl-group to the sn-1 position of sn-glycerol 3-phosphate to form 1-acyl-sn-glycerol 3-phosphate (lysophosphatidic acid or LPA). Third, the enzyme 1-acyl-sn-glycerol-3-phosphate acyltransferase converts LPA into phosphatidic acid (PA or 1,2-diacyl-sn-glycerol 3-phosphate) by esterifying an acyl-group to the sn-2 position of the glycerol backbone. PA is then transferred to the inner mitochondrial membrane to continue cardiolipin synthesis. Fourth, magnesium-dependent phosphatidate cytidylyltransferase catalyzes the conversion of PA into CDP-diacylglycerol. Fifth, CDP-diacylglycerol--glycerol-3-phosphate 3-phosphatidyltransferase synthesizes phosphatidylglycerophosphate (PGP). Sixth, phosphatidylglycerophosphatase and protein-tyrosine phosphatase dephosphorylates PGP to form phosphatidylglycerol (PG). Last, cardiolipin synthase catalyzes the synthesis of cardiolipin by transferring a phosphatidyl group from a second CDP-diacylglycerol to PG. It requires a divalent metal cation cofactor.